Fructose and mannose metabolism in Klebsiella pneumoniae subsp. pneumoniae (strain HS11286)
Subsystem of Path2Models BMID000000141062, a genome-scale metabolic model of Klebsiella pneumoniae subsp. pneumoniae (strain HS11286). It holds 28 reactions and 54 genes.
The model assigns no subsystems; reactions are grouped by the KEGG pathway of their KEGG reaction, so a group may be only a fragment of its pathway. Arrows are two-way because the pipeline did not curate directions.

1. D-fructose-1,6-bisphosphate D-glyceraldehyde-3-phosphate-lyase (glycerone-phosphate-forming), EC 4.1.2.13
   D-fructofuranose 1,6-bisphosphate(4-) ⇌ D-glyceraldehyde 3-phosphate + glycerone phosphate  (intracellular)
   Genes: KPHS_00470 or KPHS_10870 or KPHS_36090 or KPHS_44200

2. D-glyceraldehyde-3-phosphate aldose-ketose-isomerase, EC 5.3.1.1
   glycerone phosphate ⇌ D-glyceraldehyde 3-phosphate  (intracellular)
   Genes: KPHS_51710

3. D-Fructose 1-phosphate D-glyceraldehyde-3-phosphate-lyase, EC 4.1.2.13
   D-glyceraldehyde + glycerone phosphate ⇌ D-fructofuranose 1-phosphate(2-)  (intracellular)
   Genes: KPHS_00470 or KPHS_10870 or KPHS_36090 or KPHS_44200

4. Protein-N(pai)-phosphohistidine:sugar N(pai)-phosphotransferase, EC 2.7.1.69
   2 H(+) + Protein histidine + D-fructofuranose 1-phosphate(2-) ⇌ beta-D-fructofuranose + Protein N(pi)-phospho-L-histidine  (intracellular)
   Genes: KPHS_26880 or KPHS_26900 or KPHS_36630 or KPHS_36650 or KPHS_46820

5. Protein-N(pai)-phosphohistidine:sugar N(pai)-phosphotransferase, EC 2.7.1.69
   2 H(+) + Protein histidine + D-sorbitol-6-phosphate ⇌ D-mannitol + Protein N(pi)-phospho-L-histidine  (intracellular)
   Genes: KPHS_51020

6. Protein-N(pai)-phosphohistidine:sugar N(pai)-phosphotransferase, EC 2.7.1.69
   2 H(+) + D-mannopyranose 6-phosphate(2-) + Protein histidine ⇌ D-mannopyranose + Protein N(pi)-phospho-L-histidine  (intracellular)
   Genes: KPHS_06560 or KPHS_06570 or KPHS_06580 or KPHS_06590 or KPHS_13810 or KPHS_13820 or KPHS_13830 or KPHS_13840 or KPHS_33470 or KPHS_33480 or KPHS_33490

7. Protein-N(pai)-phosphohistidine:sugar N(pai)-phosphotransferase, EC 2.7.1.69
   2 H(+) + D-glucitol 6-phosphate + Protein histidine ⇌ D-glucitol + Protein N(pi)-phospho-L-histidine  (intracellular)
   Genes: KPHS_41080 or KPHS_41090 or KPHS_41100

8. Protein-N(pai)-phosphohistidine:sugar N(pai)-phosphotransferase, EC 2.7.1.69
   2 H(+) + Protein histidine + L-sorbose 1-phosphate ⇌ L-sorbopyranose + Protein N(pi)-phospho-L-histidine  (intracellular)
   Genes: KPHS_02370 or KPHS_02380 or KPHS_02390 or KPHS_02400

9. ATP:D-mannose 6-phosphotransferase, EC 2.7.1.1, 2.7.1.7
   H(+) + D-mannopyranose 6-phosphate(2-) + ADP ⇌ D-mannopyranose + ATP  (intracellular)
   Genes: KPHS_06560 or KPHS_06570 or KPHS_06580 or KPHS_06590 or KPHS_13810 or KPHS_13820 or KPHS_13830 or KPHS_13840 or KPHS_33470 or KPHS_33480 or KPHS_33490

10. D-Mannitol:NAD+ 2-oxidoreductase, EC 1.1.1.11, 1.1.1.67
   H(+) + NADH(2-) + beta-D-fructofuranose ⇌ D-mannitol + NAD(+)  (intracellular)
   Genes: KPHS_36030

11. D-Mannitol-1-phosphate:NAD+ 5-oxidoreductase, EC 1.1.1.140, 1.1.1.17
   H(+) + NADH(2-) + beta-D-fructofuranose 6-phosphate(2-) ⇌ NAD(+) + D-sorbitol-6-phosphate  (intracellular)
   Genes: KPHS_51030

12. D-sorbitol-6-phosphate:NAD 2-oxidoreductase, EC 1.1.1.140
   H(+) + NADH(2-) + beta-D-fructofuranose 6-phosphate(2-) ⇌ D-glucitol 6-phosphate + NAD(+)  (intracellular)
   Genes: KPHS_02410 or KPHS_41110

13. alpha-D-Glucose aldose-ketose-isomerase, EC 5.3.1.5
   alpha-D-glucose ⇌ beta-D-fructofuranose  (intracellular)
   Genes: KPHS_05660 or KPHS_50880

14. ATP:D-fructose 6-phosphotransferase, EC 2.7.1.1, 2.7.1.4
   H(+) + ADP + beta-D-fructofuranose 6-phosphate(2-) ⇌ beta-D-fructofuranose + ATP  (intracellular)
   Genes: KPHS_10750 or KPHS_13270 or KPHS_41510

15. ATP:D-fructose 1-phosphotransferase, EC 2.7.1.3
   H(+) + ADP + D-fructofuranose 1-phosphate(2-) ⇌ beta-D-fructofuranose + ATP  (intracellular)
   Genes: KPHS_26880 or KPHS_26900 or KPHS_36630 or KPHS_36650 or KPHS_46820

16. ATP:D-fructose-1-phosphate 6-phosphotransferase, EC 2.7.1.56
   H(+) + D-fructofuranose 1,6-bisphosphate(4-) + ADP ⇌ ATP + D-fructofuranose 1-phosphate(2-)  (intracellular)
   Genes: KPHS_36640

17. L-Rhamnulose-1-phosphate lactaldehyde-lyase, EC 4.1.2.19
   (S)-lactaldehyde + glycerone phosphate ⇌ L-rhamnulose 1-phosphate(2-)  (intracellular)
   Genes: KPHS_00630

18. ATP:L-rhamnulose 1-phosphotransferase, EC 2.7.1.5
   H(+) + L-rhamnulose 1-phosphate(2-) + ADP ⇌ L-rhamnulose + ATP  (intracellular)
   Genes: KPHS_00650

19. L-Rhamnose ketol-isomerase, EC 5.3.1.14
   L-rhamnulose ⇌ L-rhamnopyranose  (intracellular)
   Genes: KPHS_00640

20. L-Fuculose-1-phosphate lactaldehyde-lyase, EC 4.1.2.17
   (S)-lactaldehyde + glycerone phosphate ⇌ L-fuculose 1-phosphate(2-)  (intracellular)
   Genes: KPHS_42310

21. ATP:L-fuculose 1-phosphotransferase, EC 2.7.1.51
   H(+) + L-fuculose 1-phosphate(2-) + ADP ⇌ L-fuculose + ATP  (intracellular)
   Genes: KPHS_42350

22. L-fucose aldose-ketose-isomerase, EC 5.3.1.25, 5.3.1.3
   L-fuculose ⇌ L-fucose  (intracellular)
   Genes: KPHS_42340

23. ATP:D-fructose-6-phosphate 1-phosphotransferase, EC 2.7.1.11
   H(+) + D-fructofuranose 1,6-bisphosphate(4-) + ADP ⇌ ATP + beta-D-fructofuranose 6-phosphate(2-)  (intracellular)
   Genes: KPHS_00440 or KPHS_00750 or KPHS_31750 or KPHS_46810 or KPHS_04690 or KPHS_51670

24. D-Fructose-1,6-bisphosphate 1-phosphohydrolase, EC 3.1.3.11
   H2O + D-fructofuranose 1,6-bisphosphate(4-) ⇌ beta-D-fructofuranose 6-phosphate(2-) + phosphate  (intracellular)
   Genes: KPHS_04690 or KPHS_51670 or KPHS_00440 or KPHS_00750 or KPHS_31750 or KPHS_46810

25. D-mannose-6-phosphate aldose-ketose-isomerase, EC 5.3.1.8
   beta-D-fructofuranose 6-phosphate(2-) ⇌ D-mannopyranose 6-phosphate(2-)  (intracellular)
   Genes: KPHS_24190

26. diphosphate:D-fructose-6-phosphate 1-phosphotransferase, EC 2.7.1.90
   H(+) + D-fructofuranose 1,6-bisphosphate(4-) + phosphate ⇌ diphosphate(3-) + beta-D-fructofuranose 6-phosphate(2-)  (intracellular)
   Genes: KPHS_00440 or KPHS_00750 or KPHS_04690 or KPHS_31750 or KPHS_46810 or KPHS_51670

27. R02261, EC 4.1.2.-
   pyruvate + (S)-lactaldehyde ⇌ 2-dehydro-3-deoxy-L-rhamnonate  (intracellular)
   Genes: KPHS_37160

28. L-Rhamnonate hydro-lyase, EC 4.2.1.90
   H2O + 2-dehydro-3-deoxy-L-rhamnonate ⇌ L-rhamnonate  (intracellular)
   Genes: KPHS_37180

Genes: KPHS_00470, KPHS_10870, KPHS_36090, KPHS_44200, KPHS_51710, KPHS_00440, KPHS_00750, KPHS_31750, KPHS_46810, KPHS_04690, KPHS_51670, KPHS_26880, KPHS_26900, KPHS_36630, KPHS_36650, KPHS_46820, KPHS_05660, KPHS_50880, KPHS_36030, KPHS_51020, KPHS_06560, KPHS_06570, KPHS_06580, KPHS_06590, KPHS_13810, KPHS_13820, KPHS_13830, KPHS_13840, KPHS_33470, KPHS_33480, KPHS_33490, KPHS_10750, KPHS_13270, KPHS_41510, KPHS_51030, KPHS_24190, KPHS_02410, KPHS_41110, KPHS_41080, KPHS_41090, KPHS_41100, KPHS_36640, KPHS_00640, KPHS_00650, KPHS_00630, KPHS_37180, KPHS_37160, KPHS_42350, KPHS_42310, KPHS_02370, KPHS_02380, KPHS_02390, KPHS_02400, KPHS_42340